One subsystem of AGORA2 Bacillus cereus HuA4 10, a genome-scale metabolic model of Bacillus cereus HuA4 10, version 2.01: 201 reactions and 258 genes (part 1 of 2).

- 2-Hydroxyphenylacetate [extracellular space] + proton [extracellular space] <=> 2-Hydroxyphenylacetate [cytosol] + proton [cytosol]. 2-Hydroxyphenylacetate transport in via proton symport reversible, no gene assigned.
- 2-Oxobutanoate [extracellular space] + proton [extracellular space] <=> 2-Oxobutanoate [cytosol] + proton [cytosol]. 2-Oxobutanoate transport via proton symport, reversible, no gene assigned.
- 3-Hydroxyphenylacetate [extracellular space] + proton [extracellular space] <=> 3-Hydroxyphenylacetate [cytosol] + proton [cytosol]. 3-Hydroxyphenylacetate transport in via proton symport reversible, no gene assigned.
- (3,4-dihydroxyphenyl)acetate [extracellular space] + proton [extracellular space] <=> (3,4-dihydroxyphenyl)acetate [cytosol] + proton [cytosol]. (3,4-dihydroxyphenyl)acetate transport in via proton symport reversible, no gene assigned.
- 5-Aminosalicylic Acid (Mesalamine) [extracellular space] <=> 5-Aminosalicylic Acid (Mesalamine) [cytosol]. 5-aminosalicylic acid permease, no gene assigned.
- 5-Fluorouracil [extracellular space] <=> 5-Fluorouracil [cytosol]. 5-Fluorouracil transport via Faciliated Diffusion, encoded by 1053206.3.1013.peg.
- 4-Aminobutanoate [extracellular space] + proton [extracellular space] <=> 4-Aminobutanoate [cytosol] + proton [cytosol]. Transport of 4-Aminobutyrate  via Proton Symport, Reversible, encoded by IGC_RS22670 or IGC_RS09240.
- N-Acetyl-5-Aminosalicylic Acid [cytosol] <=> N-Acetyl-5-Aminosalicylic Acid [extracellular space]. N-Acetyl-5-Aminosalicylic Acid permease, no gene assigned.
- Acetoacetate [extracellular space] + proton [extracellular space] <=> Acetoacetate [cytosol] + proton [cytosol]. Acetoacetate Transport via Proton Symport, encoded by IGC_RS11315.
- Acetaldehyde [extracellular space] <=> Acetaldehyde [cytosol]. Acetaldehyde Reversible Transport, no gene assigned.
- N-acetyl-D-glucosamine [extracellular space] + Phosphoenolpyruvate [cytosol] => N-acetyl-D-glucosamine 6-phosphate(2-) [cytosol] + Pyruvate [cytosol]. N-Acetyl-D-glucosamine transport via PEP:Pyr PTS (EC 2.7.1.69), encoded by unknown gene and (IGC_RS07555 or IGC_RS26840) and IGC_RS07565 and (IGC_RS07555 or IGC_RS26840).
- proton [extracellular space] + Pyruvate [extracellular space] <=> proton [cytosol] + Pyruvate [cytosol]. Transport of Pyruvate Reversible via Proton Symport, no gene assigned.
- N-Acetylisoniazid [cytosol] <=> N-Acetylisoniazid [extracellular space]. N-Acetylisoniazid permease, no gene assigned.
- (R)-Acetoin [extracellular space] <=> (R)-Acetoin [cytosol]. R acetoin diffusion, no gene assigned.
- Acetate [extracellular space] <=> Acetate [cytosol]. acetate transporter, no gene assigned.
- Adenosine [extracellular space] + proton [extracellular space] <=> Adenosine [cytosol] + proton [cytosol]. Adenosine Transport Cnt3, encoded by IGC_RS02350.
- Adenosylcobalamin [extracellular space] + ATP [cytosol] + Water [cytosol] => Adenosylcobalamin [cytosol] + ADP [cytosol] + proton [cytosol] + hydrogenphosphate [cytosol]. Adenosylcobalamin transport via ABC system, encoded by 1053206.3.1175_54.peg.
- 2-Oxoglutarate [extracellular space] + proton [extracellular space] <=> 2-Oxoglutarate [cytosol] + proton [cytosol]. 2-oxoglutarate reversible transport via symport, encoded by IGC_RS24230 or WP_002150824.1.
- L-alanyl-L-aspartate [extracellular space] + ATP [cytosol] + Water [cytosol] => ADP [cytosol] + L-alanyl-L-aspartate [cytosol] + proton [cytosol] + hydrogenphosphate [cytosol]. L-alanyl-L-aspartate transport via ABC system, encoded by (IGC_RS25605 or IGC_RS25790 or IGC_RS22605 or IGC_RS21275) or (IGC_RS23075 or IGC_RS21285 or IGC_RS22615 or IGC_RS15645 or IGC_RS16200 or IGC_RS25595) or (IGC_RS21280 or IGC_RS25600 or IGC_RS25785 or IGC_RS27325 or IGC_RS22610) or (IGC_RS13285 or IGC_RS21265 or IGC_RS17290 or IGC_RS25630 or IGC_RS18110 or IGC_RS10015 or IGC_RS25610 or IGC_RS27345 or IGC_RS22625 or IGC_RS13105 or IGC_RS10020 or IGC_RS25635 or IGC_RS22895 or IGC_RS10025 or IGC_RS21295).
- L-alanyl-L-glutamine [extracellular space] + ATP [cytosol] + Water [cytosol] => ADP [cytosol] + L-alanyl-L-glutamine [cytosol] + proton [cytosol] + hydrogenphosphate [cytosol]. L-alanyl-L-glutamine transport via ABC system, encoded by (IGC_RS25605 or IGC_RS25790 or IGC_RS22605 or IGC_RS21275) or (IGC_RS25595 or IGC_RS15645 or IGC_RS16200 or IGC_RS23075 or IGC_RS22615 or IGC_RS21285) or (IGC_RS22610 or IGC_RS27325 or IGC_RS21280 or IGC_RS25785 or IGC_RS25600) or (IGC_RS10020 or IGC_RS25635 or IGC_RS13105 or IGC_RS22625 or IGC_RS21295 or IGC_RS10025 or IGC_RS22895 or IGC_RS18110 or IGC_RS25630 or IGC_RS17290 or IGC_RS21265 or IGC_RS13285 or IGC_RS27345 or IGC_RS10015 or IGC_RS25610).
- L-alanyl-L-glutamate [extracellular space] + ATP [cytosol] + Water [cytosol] => ADP [cytosol] + L-alanyl-L-glutamate [cytosol] + proton [cytosol] + hydrogenphosphate [cytosol]. L-alanyl-L-glutamate transport via ABC system, encoded by (IGC_RS25790 or IGC_RS22605 or IGC_RS25605 or IGC_RS21275) or (IGC_RS25595 or IGC_RS16200 or IGC_RS15645 or IGC_RS23075 or IGC_RS21285 or IGC_RS22615) or (IGC_RS22610 or IGC_RS25600 or IGC_RS25785 or IGC_RS21280 or IGC_RS27325) or (IGC_RS10015 or IGC_RS25610 or IGC_RS27345 or IGC_RS13285 or IGC_RS21265 or IGC_RS25630 or IGC_RS18110 or IGC_RS17290 or IGC_RS22895 or IGC_RS10025 or IGC_RS21295 or IGC_RS22625 or IGC_RS13105 or IGC_RS10020 or IGC_RS25635).
- L-alanylglycine [extracellular space] + ATP [cytosol] + Water [cytosol] => ADP [cytosol] + L-alanylglycine [cytosol] + proton [cytosol] + hydrogenphosphate [cytosol]. L-alanylglycine transport via ABC system, encoded by (IGC_RS25605 or IGC_RS22605 or IGC_RS25790 or IGC_RS21275) or (IGC_RS21285 or IGC_RS23075 or IGC_RS22615 or IGC_RS15645 or IGC_RS16200 or IGC_RS25595) or (IGC_RS22610 or IGC_RS21280 or IGC_RS25600 or IGC_RS25785 or IGC_RS27325) or (IGC_RS13285 or IGC_RS21265 or IGC_RS17290 or IGC_RS25630 or IGC_RS18110 or IGC_RS25610 or IGC_RS10015 or IGC_RS27345 or IGC_RS22625 or IGC_RS13105 or IGC_RS10020 or IGC_RS25635 or IGC_RS22895 or IGC_RS10025 or IGC_RS21295).
- L-alanyl-L-histidine [extracellular space] + ATP [cytosol] + Water [cytosol] => ADP [cytosol] + L-alanyl-L-histidine [cytosol] + proton [cytosol] + hydrogenphosphate [cytosol]. L-alanyl-L-histidine transport via ABC system, encoded by (IGC_RS25790 or IGC_RS22605 or IGC_RS25605 or IGC_RS21275) or (IGC_RS25595 or IGC_RS15645 or IGC_RS16200 or IGC_RS23075 or IGC_RS22615 or IGC_RS21285) or (IGC_RS22610 or IGC_RS25785 or IGC_RS25600 or IGC_RS21280 or IGC_RS27325) or (IGC_RS10015 or IGC_RS25610 or IGC_RS27345 or IGC_RS13285 or IGC_RS21265 or IGC_RS25630 or IGC_RS17290 or IGC_RS18110 or IGC_RS22895 or IGC_RS10025 or IGC_RS21295 or IGC_RS22625 or IGC_RS13105 or IGC_RS10020 or IGC_RS25635).
- L-alanyl-L-leucine [extracellular space] + ATP [cytosol] + Water [cytosol] => ADP [cytosol] + L-alanyl-L-leucine [cytosol] + proton [cytosol] + hydrogenphosphate [cytosol]. L-alanyl-L-leucine transport via ABC system, encoded by (IGC_RS21275 or IGC_RS25605 or IGC_RS25790 or IGC_RS22605) or (IGC_RS25595 or IGC_RS22615 or IGC_RS23075 or IGC_RS21285 or IGC_RS16200 or IGC_RS15645) or (IGC_RS25600 or IGC_RS25785 or IGC_RS21280 or IGC_RS27325 or IGC_RS22610) or (IGC_RS13285 or IGC_RS21265 or IGC_RS17290 or IGC_RS25630 or IGC_RS18110 or IGC_RS25610 or IGC_RS10015 or IGC_RS27345 or IGC_RS22625 or IGC_RS13105 or IGC_RS25635 or IGC_RS10020 or IGC_RS22895 or IGC_RS10025 or IGC_RS21295).
- L-alanine [extracellular space] <=> L-alanine [cytosol]. Transport of Alanine via Pat4, encoded by 1053206.3.5586.peg.
- L-alanyl-L-threonine [extracellular space] + ATP [cytosol] + Water [cytosol] => ADP [cytosol] + L-alanyl-L-threonine [cytosol] + proton [cytosol] + hydrogenphosphate [cytosol]. L-alanyl-L-threonine transport via ABC system, encoded by (IGC_RS25605 or IGC_RS25790 or IGC_RS22605 or IGC_RS21275) or (IGC_RS25595 or IGC_RS21285 or IGC_RS23075 or IGC_RS22615 or IGC_RS16200 or IGC_RS15645) or (IGC_RS21280 or IGC_RS25785 or IGC_RS25600 or IGC_RS27325 or IGC_RS22610) or (IGC_RS27345 or IGC_RS10015 or IGC_RS25610 or IGC_RS21265 or IGC_RS13285 or IGC_RS25630 or IGC_RS17290 or IGC_RS18110 or IGC_RS22895 or IGC_RS21295 or IGC_RS10025 or IGC_RS13105 or IGC_RS22625 or IGC_RS25635 or IGC_RS10020).
- L-alanine [extracellular space] + Sodium [extracellular space] => L-alanine [cytosol] + Sodium [cytosol]. Alanine-Sodium Symporter, encoded by IGC_RS02345 or IGC_RS27430 or IGC_RS02340 or IGC_RS25135 or IGC_RS02400 or IGC_RS25125 or IGC_RS13395.
- Arbutin [extracellular space] + Phosphoenolpyruvate [cytosol] => Arbutin 6-phosphate [cytosol] + Pyruvate [cytosol]. arbutin transport via PEP:Pyr PTS, encoded by IGC_RS22435 and unknown gene and IGC_RS07565 and IGC_RS22435 and IGC_RS22435.
- L-arabinose [extracellular space] + ATP [cytosol] + Water [cytosol] => ADP [cytosol] + L-arabinose [cytosol] + proton [cytosol] + hydrogenphosphate [cytosol]. L-arabinose transport via ABC system (EC 3.6.3.17), encoded by IGC_RS18330 or IGC_RS25015.
- L-arginine [extracellular space] + proton [extracellular space] => L-arginine [cytosol] + proton [cytosol]. L arginine transport in via proton symport, encoded by IGC_RS26810 or IGC_RS27095 or IGC_RS27405.
- L-arginine [extracellular space] + Ornithine [cytosol] <=> L-arginine [cytosol] + Ornithine [extracellular space]. Y+Lat2 Utilized Transport, encoded by 1053206.3.3312.peg or 1053206.3.4722.peg or 1053206.3.4964.peg or 1053206.3.5655.peg.
- Arsenobetaine [extracellular space] + ATP [cytosol] + Water [cytosol] => ADP [cytosol] + Arsenobetaine [cytosol] + proton [cytosol] + hydrogenphosphate [cytosol]. arsenobetaine transport in via ABC system, encoded by (IGC_RS16150 or IGC_RS13605) and (IGC_RS13600 or IGC_RS16155) and (IGC_RS13595 or IGC_RS16150).
- Arsenobetaine [extracellular space] + proton [extracellular space] <=> Arsenobetaine [cytosol] + proton [cytosol]. arsenobetaine transport in via proton symport, encoded by IGC_RS01605 or IGC_RS23585.
- L-asparagine [extracellular space] + proton [extracellular space] <=> L-asparagine [cytosol] + proton [cytosol]. L-asparagine reversible transport via proton symport, no gene assigned.
- arsenite [extracellular space] <=> arsenite [cytosol]. arsenite transport via diffusion, encoded by IGC_RS10495 or IGC_RS03030.
- arsenate [extracellular space] <=> arsenate [cytosol]. Arsenate transport via permease, encoded by IGC_RS03030 or IGC_RS10495.
- L-aspartate [extracellular space] + proton [extracellular space] <=> L-aspartate [cytosol] + proton [cytosol]. L-aspartate reversible transport via proton symport, encoded by IGC_RS18440 or IGC_RS20090.
- (R)-3-hydroxybutyrate [extracellular space] <=> (R)-3-hydroxybutyrate [cytosol]. Transport of (R)-3-hydroxybutanoate [extraorganism-cytosol](passive), encoded by IGC_RS16425.
- R R 2 3 Butanediol [cytosol] <=> R R 2 3 Butanediol [extracellular space]. R R butanediol transport inout via diffusion reversible, no gene assigned.
- ATP [cytosol] + Biotin [extracellular space] + Water [cytosol] => ADP [cytosol] + Biotin [cytosol] + proton [cytosol] + hydrogenphosphate [cytosol]. Biotin transport via ABC system, encoded by 1053206.3.1986_16.peg or 1053206.3.607_16.peg.
- Butyrate [extracellular space] + proton [extracellular space] <=> Butyrate [cytosol] + proton [cytosol]. Butyrate Transport via Proton Symport, Reversible, encoded by IGC_RS11315.
- Benzamide [extracellular space] + proton [extracellular space] <=> Benzamide [cytosol] + proton [cytosol]. Benzamide transport via proton symport, no gene assigned.
- benzoate [cytosol] => benzoate [extracellular space]. beta-glucuronidase reaction product export Benzoate, no gene assigned.
- calcium(2+) [extracellular space] + proton [cytosol] => calcium(2+) [cytosol] + proton [extracellular space]. Calcium transport via proton antiport, irreversible, encoded by WP_002151667.1 or IGC_RS26750.
- ATP [cytosol] + Cadmium [cytosol] + Water [cytosol] => ADP [cytosol] + Cadmium [extracellular space] + proton [cytosol] + hydrogenphosphate [cytosol]. cadmium transport out via ABC system (EC 3.6.3.3, 3.6.3.46), encoded by IGC_RS09205 or IGC_RS26705.
- Cadmium [cytosol] + proton [extracellular space] + potassium [extracellular space] <=> Cadmium [extracellular space] + proton [cytosol] + potassium [cytosol]. cadmium transport out via antiport, reversible, encoded by IGC_RS18600 or IGC_RS09185.
- potassium [extracellular space] <=> potassium [cytosol]. potassium transport via uniport reversible (facilitated diffusion), no gene assigned.
- proton [extracellular space] + potassium [cytosol] => proton [cytosol] + potassium [extracellular space]. potassium proton antiporter irreversible, encoded by IGC_RS20700 or IGC_RS07915.
- ATP [cytosol] + Water [cytosol] + potassium [extracellular space] => ADP [cytosol] + proton [extracellular space] + potassium [cytosol] + hydrogenphosphate [cytosol]. H+/K+ Gastric/Non-Gastric P-ATPase And ABC ATPase (EC 3.6.3.10, 3.6.3.12), encoded by IGC_RS23355 or IGC_RS23360 or IGC_RS23350.
- proton [extracellular space] + potassium [extracellular space] + Zinc [cytosol] <=> proton [cytosol] + potassium [cytosol] + Zinc [extracellular space]. Zinc transport out via antiport, encoded by IGC_RS18600 or IGC_RS09185.
- ATP [cytosol] + Water [cytosol] + Zinc [extracellular space] => ADP [cytosol] + proton [cytosol] + hydrogenphosphate [cytosol] + Zinc [cytosol]. zinc transport via ABC system (EC 3.6.3.5), encoded by IGC_RS06300 and IGC_RS06305 and IGC_RS17320.
- cellobiose [extracellular space] + Phosphoenolpyruvate [cytosol] => 6-Phospho-beta-D-glucosyl-(1,4)-D-glucose [cytosol] + Pyruvate [cytosol]. cellobiose transport via PEPPyr PTS, encoded by ((IGC_RS01720 or IGC_RS23120 or IGC_RS10060 or IGC_RS01705) and (IGC_RS01725 or IGC_RS01710 or IGC_RS23130 or IGC_RS10075)) or (IGC_RS01715 or IGC_RS23125 or IGC_RS01700).
- ATP [cytosol] + L-cysteinylglycine [extracellular space] + Water [cytosol] => ADP [cytosol] + L-cysteinylglycine [cytosol] + proton [cytosol] + hydrogenphosphate [cytosol]. L-cysteinylglycine transport via ABC system, encoded by (IGC_RS25790 or IGC_RS22605 or IGC_RS25605 or IGC_RS21275) or (IGC_RS16200 or IGC_RS15645 or IGC_RS23075 or IGC_RS21285 or IGC_RS22615 or IGC_RS25595) or (IGC_RS27325 or IGC_RS25600 or IGC_RS25785 or IGC_RS21280 or IGC_RS22610) or (IGC_RS25610 or IGC_RS10015 or IGC_RS27345 or IGC_RS13285 or IGC_RS21265 or IGC_RS18110 or IGC_RS25630 or IGC_RS17290 or IGC_RS22895 or IGC_RS10025 or IGC_RS21295 or IGC_RS22625 or IGC_RS13105 or IGC_RS25635 or IGC_RS10020).
- Choline [extracellular space] + proton [extracellular space] <=> Choline [cytosol] + proton [cytosol]. choline transport via proton symport, reversible, encoded by IGC_RS00600.
- Citrate [extracellular space] + proton [extracellular space] => Citrate [cytosol] + proton [cytosol]. citrate transport in via proton symport, no gene assigned.
- Carbon dioxide [extracellular space] <=> Carbon dioxide [cytosol]. CO2 Transporter via Diffusion, no gene assigned.
- Co2+ [cytosol] <=> Co2+ [extracellular space]. cobalt transport in/out via permease (no H+), encoded by IGC_RS17245 or WP_002145900.1 or IGC_RS07380.
- ATP [cytosol] + crotonobetaine [extracellular space] + Water [cytosol] => ADP [cytosol] + crotonobetaine [cytosol] + proton [cytosol] + hydrogenphosphate [cytosol]. Crotono-betaine ABC transport, encoded by (IGC_RS13600 or IGC_RS16155) and (IGC_RS13605 or IGC_RS16150) and (IGC_RS13595 or IGC_RS16150).
- ATP [cytosol] + L-cysteine [extracellular space] + Water [cytosol] => ADP [cytosol] + L-cysteine [cytosol] + proton [cytosol] + hydrogenphosphate [cytosol]. L-cysteine transport via ABC system (EC 3.6.3.21), encoded by 1053206.3.2076_19.peg.
- Cytidine [extracellular space] + proton [extracellular space] <=> Cytidine [cytosol] + proton [cytosol]. Cytidine Transport in via Proton Symport, Reversible, encoded by IGC_RS02350.
- 2-deoxyadenosine [extracellular space] + proton [extracellular space] <=> 2-deoxyadenosine [cytosol] + proton [cytosol]. deoxyadenosine transport in via proton symport reversible, encoded by IGC_RS02350 and unknown gene.
- D-alanine [extracellular space] + proton [extracellular space] <=> D-alanine [cytosol] + proton [cytosol]. D-Alanine Transport via Proton Symport, encoded by IGC_RS27150 or (unknown gene and IGC_RS27150).
- Deoxycytidine [extracellular space] + proton [extracellular space] <=> Deoxycytidine [cytosol] + proton [cytosol]. deoxycytidine transport in via proton symport reversible, encoded by IGC_RS02350.
- ATP [cytosol] + Dextrin [extracellular space] + Water [cytosol] => ADP [cytosol] + Dextrin [cytosol] + proton [cytosol] + hydrogenphosphate [cytosol]. Dextrin uptake via ABC transporter, no gene assigned.
- ATP [cytosol] + Gemcitabine [extracellular space] + Water [cytosol] => ADP [cytosol] + Gemcitabine [cytosol] + proton [cytosol] + hydrogenphosphate [cytosol]. Gemcitabine (2,2-difluorodeoxycytidine) Purine nucleoside ABC transporter, no gene assigned.
- 2,2-Difluorodeoxyuridine [cytosol] => 2,2-Difluorodeoxyuridine [extracellular space]. 2,2-Difluorodeoxyuridine export, no gene assigned.
- Deoxyguanosine [extracellular space] + proton [extracellular space] => Deoxyguanosine [cytosol] + proton [cytosol]. deoxyguanosine transport in via proton symport, encoded by IGC_RS02350.
- Deoxyinosine [extracellular space] + proton [extracellular space] => Deoxyinosine [cytosol] + proton [cytosol]. deoxyinosine transport in via proton symport, encoded by IGC_RS02350.
- ATP [cytosol] + 2-deoxy-D-ribose [extracellular space] + Water [cytosol] => ADP [cytosol] + 2-deoxy-D-ribose [cytosol] + proton [cytosol] + hydrogenphosphate [cytosol]. Deoxyribose transport via ABC system, encoded by (IGC_RS23325 or IGC_RS27285) and (IGC_RS23320 or IGC_RS27290) and IGC_RS27280 and IGC_RS27295.
- proton [extracellular space] + D-serine [extracellular space] <=> proton [cytosol] + D-serine [cytosol]. d_Serine transport via proton symport, encoded by IGC_RS27150.
- Deoxyuridine [extracellular space] + proton [extracellular space] => Deoxyuridine [cytosol] + proton [cytosol]. deoxyuridine transport in via proton symport, encoded by IGC_RS02350.
- proton [extracellular space] + D-lactate [extracellular space] <=> proton [cytosol] + D-lactate [cytosol]. D-Lactate Transport via Proton Symport, no gene assigned.
- Ethanol [extracellular space] + proton [extracellular space] <=> Ethanol [cytosol] + proton [cytosol]. ethanol reversible transport via proton symport, no gene assigned.
- 5-Fluorocytosine [extracellular space] <=> 5-Fluorocytosine [cytosol]. 5-fluorocytosine transport via Faciliated Diffusion, encoded by 1053206.3.1013.peg.
- ATP [cytosol] + Fe2+ [extracellular space] + Water [cytosol] => ADP [cytosol] + Fe2+ [cytosol] + proton [cytosol] + hydrogenphosphate [cytosol]. iron (II) transport via ABC system, encoded by IGC_RS03570 or IGC_RS27055 or IGC_RS27050.
- ATP [cytosol] + Fe3+ [extracellular space] + Water [cytosol] => ADP [cytosol] + Fe3+ [cytosol] + proton [cytosol] + hydrogenphosphate [cytosol]. iron (III) transport via ABC system (EC 3.6.3.30), no gene assigned.
- ATP [cytosol] + Ferrichrome [extracellular space] + Water [cytosol] => ADP [cytosol] + Ferrichrome [cytosol] + proton [cytosol] + hydrogenphosphate [cytosol]. Ferrichrome transport via ABC module, encoded by unknown genes and (IGC_RS10470 or IGC_RS26410 or IGC_RS00910).
- ATP [cytosol] + 2 Citrate [extracellular space] + Fe3+ [extracellular space] + Water [cytosol] => ADP [cytosol] + 2 Citrate [cytosol] + Fe3+ [cytosol] + proton [cytosol] + hydrogenphosphate [cytosol]. iron (III) dicitrate transport via ABC system, encoded by IGC_RS10475.
- ATP [cytosol] + Folate [cytosol] + Water [cytosol] => ADP [cytosol] + Folate [extracellular space] + proton [cytosol] + hydrogenphosphate [cytosol]. Folate Transport by ABCa11, encoded by 1053206.3.5855_26.peg or 1053206.3.5856_27.peg or 1053206.3.5857_27.peg.
- Formate [extracellular space] + proton [extracellular space] <=> Formate [cytosol] + proton [cytosol]. formate transport in via proton symport, encoded by IGC_RS09220 or IGC_RS18880.
- D-Fructose [extracellular space] + Phosphoenolpyruvate [cytosol] => D-Fructose 1-phosphate [cytosol] + Pyruvate [cytosol]. D-fructose transport via PEP:Pyr PTS, encoded by IGC_RS09270 and IGC_RS09270 and unknown gene and IGC_RS09270 and IGC_RS07565.
- D-Fructose [extracellular space] <=> D-Fructose [cytosol]. Transport of D-Fructose via Uniport, no gene assigned.
- galactitol [extracellular space] + Phosphoenolpyruvate [cytosol] => Galactitol 1-phosphate [cytosol] + Pyruvate [cytosol]. Galactitol transport via PEP:Pyr PTS, encoded by IGC_RS07565 and unknown genes.
- D-Glucosamine [extracellular space] + Phosphoenolpyruvate [cytosol] => D-Glucosamine 6-phosphate [cytosol] + Pyruvate [cytosol]. D-glucosamine transport via PEP:Pyr PTS, encoded by IGC_RS07565 and unknown gene.
- ATP [cytosol] + gamma-butyrobetaine [extracellular space] + Water [cytosol] => ADP [cytosol] + gamma-butyrobetaine [cytosol] + proton [cytosol] + hydrogenphosphate [cytosol]. gbbtn[c] ABC transport, encoded by (IGC_RS16155 or IGC_RS13600) and (IGC_RS13605 or IGC_RS16150) and (IGC_RS16150 or IGC_RS13595).
- glycolaldehyde [extracellular space] <=> glycolaldehyde [cytosol]. Glycoaldehydye reversible transport, no gene assigned.
- D-gluconate [extracellular space] + proton [extracellular space] <=> D-gluconate [cytosol] + proton [cytosol]. D-gluconate transport via proton symport, reversible, encoded by IGC_RS16185.
- ATP [cytosol] + D-glucose [extracellular space] + Water [cytosol] => ADP [cytosol] + D-glucose [cytosol] + proton [cytosol] + hydrogenphosphate [cytosol]. D-glucose transport via ABC system (EC 3.6.3.17), encoded by IGC_RS25015 or IGC_RS18330.
- D-glucose [extracellular space] + Phosphoenolpyruvate [cytosol] => D-Glucose 6-phosphate [cytosol] + Pyruvate [cytosol]. D-glucose transport via PEP:Pyr PTS, encoded by (IGC_RS01200 and unknown genes and IGC_RS07565 and IGC_RS01200 and unknown genes or (IGC_RS26530 and IGC_RS26530).
- L-glutamate [extracellular space] + proton [extracellular space] <=> L-glutamate [cytosol] + proton [cytosol]. L-glutamate transport via proton symport, reversible, encoded by IGC_RS20290 or (IGC_RS20090 or IGC_RS18440).
- ATP [cytosol] + Glycyl-L-asparagine [extracellular space] + Water [cytosol] => ADP [cytosol] + Glycyl-L-asparagine [cytosol] + proton [cytosol] + hydrogenphosphate [cytosol]. Glycyl-L-asparagine transport via ABC system, encoded by (IGC_RS22605 or IGC_RS25790 or IGC_RS25605 or IGC_RS21275) or (IGC_RS25595 or IGC_RS23075 or IGC_RS22615 or IGC_RS21285 or IGC_RS15645 or IGC_RS16200) or (IGC_RS27325 or IGC_RS21280 or IGC_RS25600 or IGC_RS25785 or IGC_RS22610) or (IGC_RS17290 or IGC_RS25630 or IGC_RS18110 or IGC_RS13285 or IGC_RS21265 or IGC_RS25610 or IGC_RS10015 or IGC_RS27345 or IGC_RS10020 or IGC_RS25635 or IGC_RS22625 or IGC_RS13105 or IGC_RS10025 or IGC_RS21295 or IGC_RS22895).
- ATP [cytosol] + Glycyl-L-aspartate [extracellular space] + Water [cytosol] => ADP [cytosol] + Glycyl-L-aspartate [cytosol] + proton [cytosol] + hydrogenphosphate [cytosol]. Glycyl-L-aspartate transport via ABC system, encoded by (IGC_RS25790 or IGC_RS22605 or IGC_RS25605 or IGC_RS21275) or (IGC_RS22615 or IGC_RS23075 or IGC_RS21285 or IGC_RS16200 or IGC_RS15645 or IGC_RS25595) or (IGC_RS25600 or IGC_RS25785 or IGC_RS21280 or IGC_RS27325 or IGC_RS22610) or (IGC_RS13285 or IGC_RS21265 or IGC_RS25630 or IGC_RS18110 or IGC_RS17290 or IGC_RS10015 or IGC_RS25610 or IGC_RS27345 or IGC_RS22625 or IGC_RS13105 or IGC_RS10020 or IGC_RS25635 or IGC_RS22895 or IGC_RS10025 or IGC_RS21295).
- ATP [cytosol] + glycine betaine [extracellular space] + Water [cytosol] => ADP [cytosol] + glycine betaine [cytosol] + proton [cytosol] + hydrogenphosphate [cytosol]. Glycine betaine transport via ABC system, encoded by ((IGC_RS13600 or IGC_RS16155) and (IGC_RS16150 or IGC_RS13605) and (IGC_RS13595 or IGC_RS16150)) or (IGC_RS16155 or IGC_RS13600).
- glycine betaine [extracellular space] + proton [extracellular space] <=> glycine betaine [cytosol] + proton [cytosol]. Glycine betaine transport via proton symport, reversible, encoded by IGC_RS01605 or IGC_RS23585.
- ATP [cytosol] + Glycerol 3-phosphate [extracellular space] + Water [cytosol] => ADP [cytosol] + Glycerol 3-phosphate [cytosol] + proton [cytosol] + hydrogenphosphate [cytosol]. sn-Glycerol 3-phosphate transport via ABC system (EC 3.6.3.20), encoded by IGC_RS27770 or IGC_RS27755 or IGC_RS27760 or IGC_RS27765.
- Glycerol 3-phosphate [extracellular space] + proton [extracellular space] => Glycerol 3-phosphate [cytosol] + proton [cytosol]. glycerol-3-phosphate transport in via proton symport irreversible, encoded by IGC_RS27320 or WP_002204443.1.
- ATP [cytosol] + Gly-Cys [extracellular space] + Water [cytosol] => ADP [cytosol] + Gly-Cys [cytosol] + proton [cytosol] + hydrogenphosphate [cytosol]. Gly-Cys ABC transporter, encoded by (IGC_RS21275 or IGC_RS25605 or IGC_RS22605 or IGC_RS25790) or (IGC_RS15645 or IGC_RS16200 or IGC_RS23075 or IGC_RS22615 or IGC_RS21285 or IGC_RS25595) or (IGC_RS22610 or IGC_RS27325 or IGC_RS25785 or IGC_RS25600 or IGC_RS21280) or (IGC_RS13105 or IGC_RS22625 or IGC_RS10020 or IGC_RS25635 or IGC_RS22895 or IGC_RS21295 or IGC_RS10025 or IGC_RS21265 or IGC_RS13285 or IGC_RS17290 or IGC_RS25630 or IGC_RS18110 or IGC_RS27345 or IGC_RS25610 or IGC_RS10015).
- Glycerol [cytosol] <=> Glycerol [extracellular space]. Glycerol Transport via Channel, encoded by IGC_RS22140.
- ATP [cytosol] + Glycyl-L-glutamine [extracellular space] + Water [cytosol] => ADP [cytosol] + Glycyl-L-glutamine [cytosol] + proton [cytosol] + hydrogenphosphate [cytosol]. Glycyl-L-glutamine transport via ABC system, encoded by (IGC_RS21275 or IGC_RS25605 or IGC_RS25790 or IGC_RS22605) or (IGC_RS25595 or IGC_RS21285 or IGC_RS23075 or IGC_RS22615 or IGC_RS16200 or IGC_RS15645) or (IGC_RS22610 or IGC_RS27325 or IGC_RS21280 or IGC_RS25600 or IGC_RS25785) or (IGC_RS22895 or IGC_RS10025 or IGC_RS21295 or IGC_RS22625 or IGC_RS13105 or IGC_RS25635 or IGC_RS10020 or IGC_RS10015 or IGC_RS25610 or IGC_RS27345 or IGC_RS13285 or IGC_RS21265 or IGC_RS18110 or IGC_RS25630 or IGC_RS17290).

Subsystem: Transport, extracellular